One subsystem of blankName (saracardoso/Metabolic_Models), a genome-scale metabolic model of Homo sapiens: 10 reactions and 8 genes.

reaction | equation | compartment | EC | gene rule | PMID
MAR01573 | acetoacetyl-CoA + acetyl-CoA + H2O -> CoA + H+ + HMG-CoA | mitochondria | 2.3.3.10 | HMGCS2 | 11479731, 11087424, 11108725, 1358203, 7893153 Closed in the default model.
MAR06901 | farnesyl-PP + 7 isopentenyl-pPP -> all-trans-decaprenyl-diphosphate + 7 PPi | cytosol | 2.5.1.91 | PDSS1 or PDSS2 | -
MAR06903 | 4-hydroxybenzoate + all-trans-decaprenyl-diphosphate -> 3-decaprenyl-4-hydroxybenzoate + PPi | mitochondria | 2.5.1.39 | COQ2 | -
MAR06904 | 3-decaprenyl-4-hydroxybenzoate + H+ + NADPH + O2 -> 3,4-dihydroxy-5-all-trans-decaprenylbenzoate + H2O + NADP+ | mitochondria | 1.14.13.- | COQ6 | -
MAR06905 | 3,4-dihydroxy-5-all-trans-decaprenylbenzoate + SAM -> 3-methoxy-4-hydroxy-5-all-trans-decaprenylbenzoate + H+ + SAH | mitochondria | 2.1.1.114 | COQ3 | -
MAR06906 | 3-methoxy-4-hydroxy-5-all-trans-decaprenylbenzoate + H+ -> 2-methoxy-6-(all-trans-decaprenyl)phenol + CO2 | mitochondria | 4.1.1.- | - | -
MAR06907 | 2-methoxy-6-(all-trans-decaprenyl)phenol + H+ + NADPH + O2 -> 2-methoxy-6-all trans-decaprenyl-2-methoxy-1,4-benzoquinol + H2O + NADP+ | mitochondria | 1.14.13.- | COQ6 | -
MAR06908 | 2-methoxy-6-all trans-decaprenyl-2-methoxy-1,4-benzoquinol + SAM -> 6-methoxy-3-methyl-2-all-trans-decaprenyl-1,4-benzoquinol + H+ + SAH | mitochondria | 2.1.1.201 | COQ5 | -
MAR06909 | 6-methoxy-3-methyl-2-all-trans-decaprenyl-1,4-benzoquinol + H+ + NADPH + O2 -> 3-demethylubiquinol-10 + H2O + NADP+ | mitochondria | 1.14.-.- | COQ7 | -
MAR06910 | 3-demethylubiquinol-10 + SAM -> H+ + SAH + ubiquinol | mitochondria | 2.1.1.64 | COQ3 | -

Genes: HMGCS2, PDSS1, PDSS2, COQ2, COQ6, COQ3, COQ5, COQ7

Subsystem: Terpenoid backbone biosynthesis